Fatty acid degradation in Vibrio splendidus (strain LGP32)
Subsystem of Path2Models BMID000000140212, a genome-scale metabolic model of Vibrio splendidus (strain LGP32). It holds 33 reactions and 31 genes.
The model assigns no subsystems; reactions are grouped by the KEGG pathway of their KEGG reaction, so a group may be only a fragment of its pathway. Arrows are two-way because the pipeline did not curate directions.

reaction | equation | compartment | EC | gene rule | PMID
MNXR54966_i: Palmitoyl-CoA:oxygen 2-oxidoreductase | H(+) + palmitoyl-CoA + FAD <-> H(+) + FADH2 + (E)-hexadec-2-enoyl-CoA | intracellular | 1.3.3.6, 1.3.8.7, 1.3.8.8, 1.3.8.9, 1.3.99.-, 1.3.99.13, 1.3.99.3 | VS_2322 | -
MNXR1871_i: (S)-3-Hydroxyhexadecanoyl-CoA hydro-lyase | H2O + (E)-hexadec-2-enoyl-CoA <-> (S)-3-hydroxypalmitoyl-CoA | intracellular | 4.2.1.17, 4.2.1.74 | VS_0041 or VS_0865 | -
MNXR2906_i: (S)-3-Hydroxyhexadecanoyl-CoA:NAD+ oxidoreductase | H(+) + NADH(2-) + 3-oxopalmitoyl-CoA(4-) <-> NAD(+) + (S)-3-hydroxypalmitoyl-CoA | intracellular | 1.1.1.211, 1.1.1.35 | VS_0041 or VS_0865 | -
MNXR2899_i: (S)-3-Hydroxybutanoyl-CoA:NAD+ oxidoreductase | H(+) + NADH(2-) + acetoacetyl-CoA(4-) <-> (S)-3-hydroxybutanoyl-CoA(4-) + NAD(+) | intracellular | 1.1.1.157, 1.1.1.211, 1.1.1.35 | VS_0041 or VS_0865 | -
MNXR1863_i: (S)-3-Hydroxybutanoyl-CoA hydro-lyase | H2O + crotonoyl-CoA(4-) <-> (S)-3-hydroxybutanoyl-CoA(4-) | intracellular | 4.2.1.-, 4.2.1.116, 4.2.1.17, 4.2.1.55 | VS_0041 or VS_0865 or MetaCyc_GH64_3586_MONOMER | -
MNXR6494_i: (S)-3-Hydroxybutanoyl-CoA 3-epimerase | (R)-3-hydroxybutanoyl-CoA(4-) <-> (S)-3-hydroxybutanoyl-CoA(4-) | intracellular | 5.1.2.3 | VS_0041 or VS_0865 | -
MNXR2901_i: (S)-hydroxyhexanoyl-CoA:NAD+ oxidoreductase | H(+) + NADH(2-) + 3-oxohexanoyl-CoA <-> (S)-3-hydroxyhexanoyl-CoA + NAD(+) | intracellular | 1.1.1.211, 1.1.1.35 | VS_0041 or VS_0865 | -
MNXR1866_i: (S)-Hydroxyhexanoyl-CoA hydro-lyase | H2O + trans-hex-2-enoyl-CoA <-> (S)-3-hydroxyhexanoyl-CoA | intracellular | 4.2.1.-, 4.2.1.17, 4.2.1.74 | VS_0041 or VS_0865 | -
MNXR2902_i: (S)-hydroxyoctanoyl-CoA:NAD+ oxidoreductase | H(+) + NADH(2-) + 3-oxooctanoyl-CoA <-> (S)-3-hydroxyoctanoyl-CoA + NAD(+) | intracellular | 1.1.1.211, 1.1.1.35 | VS_0041 or VS_0865 | -
MNXR1867_i: (S)-Hydroxyoctanoyl-CoA hydro-lyase | H2O + trans-oct-2-enoyl-CoA <-> (S)-3-hydroxyoctanoyl-CoA | intracellular | 4.2.1.17, 4.2.1.74 | VS_0041 or VS_0865 | -
MNXR2903_i: (S)-hydroxydecanoyl-CoA:NAD+ oxidoreductase | H(+) + NADH(2-) + 3-oxodecanoyl-CoA <-> (S)-3-hydroxydecanoyl-CoA + NAD(+) | intracellular | 1.1.1.211, 1.1.1.35 | VS_0041 or VS_0865 | -
MNXR1868_i: (S)-Hydroxydecanoyl-CoA hydro-lyase | H2O + trans-dec-2-enoyl-CoA <-> (S)-3-hydroxydecanoyl-CoA | intracellular | 4.2.1.17, 4.2.1.74 | VS_0041 or VS_0865 or MetaCyc_GH64_3586_MONOMER | -
MNXR2904_i: (S)-3-hydroxydodecanoyl-CoA:NAD+ oxidoreductase | H(+) + NADH(2-) + 3-oxolauroyl-CoA <-> (S)-3-hydroxylauroyl-CoA + NAD(+) | intracellular | 1.1.1.211, 1.1.1.35 | VS_0041 or VS_0865 | -
MNXR1869_i: (S)-3-Hydroxydodecanoyl-CoA hydro-lyase | H2O + trans-dodec-2-enoyl-CoA(4-) <-> (S)-3-hydroxylauroyl-CoA | intracellular | 4.2.1.17, 4.2.1.74 | VS_0041 or VS_0865 | -
MNXR5765_i: primary_alcohol:NAD+ oxidoreductase | H(+) + NADH(2-) + aldehyde <-> NAD(+) + a primary alcohol | intracellular | 1.1.1.1, 1.1.1.71 | VS_0958 or VS_II0445 or VS_II1327 or MetaCyc_GH64_3528_MONOMER or MetaCyc_GH64_4398_MONOMER or MetaCyc_GH64_163_MONOMER or MetaCyc_GH64_928_MONOMER or MetaCyc_GH64_1803_MONOMER | -
MNXR2905_i: (S)-3-Hydroxytetradecanoyl-CoA:NAD+ oxidoreductase | H(+) + NADH(2-) + 3-oxotetradecanoyl-CoA <-> (S)-3-hydroxytetradecanoyl-CoA + NAD(+) | intracellular | 1.1.1.211, 1.1.1.35 | VS_0041 or VS_0865 | -
MNXR1870_i: (S)-3-Hydroxytetradecanoyl-CoA hydro-lyase | H2O + trans-tetradec-2-enoyl-CoA <-> (S)-3-hydroxytetradecanoyl-CoA | intracellular | 4.2.1.17, 4.2.1.74 | VS_0041 or VS_0865 | -
MNXR5569_i: Aldehyde:NAD+ oxidoreductase | H2O + aldehyde + NAD(+) <-> 2 H(+) + NADH(2-) + fatty acid anion | intracellular | 1.2.1.3, 1.2.1.5 | VS_II0617 or VS_II0904 or VS_II1334 or MetaCyc_GH64_3699_MONOMER or MetaCyc_GH64_3984_MONOMER or MetaCyc_GH64_4405_MONOMER or MetaCyc_GH64_1207_MONOMER | -
MNXR54963_i: Decanoyl-CoA:(acceptor) 2,3-oxidoreductase | H(+) + FADH2 + trans-dec-2-enoyl-CoA <-> H(+) + decanoyl-CoA + FAD | intracellular | 1.3.3.6, 1.3.8.7, 1.3.8.8, 1.3.99.-, 1.3.99.13, 1.3.99.3 | VS_2322 | -
MNXR346_i: Decanoyl-CoA:acetyl-CoA C-acyltransferase | CoA + 3-oxolauroyl-CoA <-> acetyl-CoA(4-) + decanoyl-CoA | intracellular | 2.3.1.155, 2.3.1.16, 2.3.1.9 | VS_0040 or VS_0864 | -
MNXR343_i: butanoyl-CoA:acetyl-CoA C-butanoyltransferase | CoA + 3-oxohexanoyl-CoA <-> acetyl-CoA(4-) + butanoyl-CoA | intracellular | 2.3.1.155, 2.3.1.16, 2.3.1.9 | VS_II0585 or VS_0040 or VS_0864 | -
MNXR344_i: Hexanoyl-CoA:acetyl-CoA C-acyltransferase | CoA + 3-oxooctanoyl-CoA <-> acetyl-CoA(4-) + hexanoyl-CoA | intracellular | 2.3.1.155, 2.3.1.16, 2.3.1.9 | VS_0040 or VS_0864 | -
MNXR345_i: Octanoyl-CoA:acetyl-CoA C-acyltransferase | CoA + 3-oxodecanoyl-CoA <-> acetyl-CoA(4-) + octanoyl-CoA(4-) | intracellular | 2.3.1.155, 2.3.1.16, 2.3.1.9 | VS_0040 or VS_0864 | -
MNXR347_i: Lauroyl-CoA:acetyl-CoA C-acyltransferase | CoA + 3-oxotetradecanoyl-CoA <-> acetyl-CoA(4-) + lauroyl-CoA(4-) | intracellular | 2.3.1.155, 2.3.1.16, 2.3.1.9 | VS_0040 or VS_0864 | -
MNXR348_i: myristoyl-CoA:acetylCoA C-myristoyltransferase | CoA + 3-oxopalmitoyl-CoA(4-) <-> acetyl-CoA(4-) + myristoyl-CoA(4-) | intracellular | 2.3.1.155, 2.3.1.16, 2.3.1.9 | VS_0040 or VS_0864 | -
MNXR341_i: Acetyl-CoA:acetyl-CoA C-acetyltransferase | CoA + acetoacetyl-CoA(4-) <-> 2 acetyl-CoA(4-) | intracellular | 2.3.1.16, 2.3.1.9 | VS_II0585 | -
MNXR54965_i: Tetradecanoyl-CoA:(acceptor) 2,3-oxidoreductase | H(+) + myristoyl-CoA(4-) + FAD <-> H(+) + FADH2 + trans-tetradec-2-enoyl-CoA | intracellular | 1.3.3.6, 1.3.8.7, 1.3.8.8, 1.3.8.9, 1.3.99.-, 1.3.99.13, 1.3.99.3 | VS_2322 | -
MNXR54964_i: Lauroyl-CoA:(acceptor) 2,3-oxidoreductase | H(+) + lauroyl-CoA(4-) + FAD <-> H(+) + FADH2 + trans-dodec-2-enoyl-CoA(4-) | intracellular | 1.3.3.6, 1.3.8.7, 1.3.8.8, 1.3.99.-, 1.3.99.13, 1.3.99.3 | VS_2322 | -
MNXR54962_i: Octanoyl-CoA:oxygen 2-oxidoreductase | H(+) + octanoyl-CoA(4-) + FAD <-> H(+) + FADH2 + trans-oct-2-enoyl-CoA | intracellular | 1.3.3.6, 1.3.8.7, 1.3.8.8, 1.3.99.-, 1.3.99.13, 1.3.99.3 | VS_2322 | -
MNXR54961_i: Hexanoyl-CoA:(acceptor) 2,3-oxidoreductase | H(+) + FADH2 + trans-hex-2-enoyl-CoA <-> H(+) + hexanoyl-CoA + FAD | intracellular | 1.3.3.6, 1.3.8.1, 1.3.8.7, 1.3.8.8, 1.3.99.-, 1.3.99.13, 1.3.99.2, 1.3.99.3 | VS_2322 | -
MNXR54960_i: Butanoyl-CoA:oxygen 2-oxidoreductase | H(+) + crotonoyl-CoA(4-) + FADH2 <-> H(+) + butanoyl-CoA + FAD | intracellular | 1.3.3.6, 1.3.8.1, 1.3.8.7, 1.3.99.-, 1.3.99.2, 1.3.99.3 | VS_2322 | -
MNXR41664_i: cis,cis-3,6-Dodecadienoyl-CoA delta3-cis-delta2-trans-isomerase | trans,cis-Lauro-2,6-dienoyl-CoA <-> cis,cis-3,6-Dodecadienoyl-CoA | intracellular | 5.3.3.8 | VS_0041 or VS_0865 | -
MNXR2003_i: Palmitate:CoA ligase (AMP-forming) | diphosphate(3-) + AMP + palmitoyl-CoA <-> palmitate + CoA + ATP | intracellular | 6.2.1.12, 6.2.1.3 | VS_0387 or VS_2220 or MetaCyc_GH64_3828_MONOMER or MetaCyc_GH64_4374_MONOMER or MetaCyc_GH64_369_MONOMER or MetaCyc_GH64_754_MONOMER or MetaCyc_GH64_1317_MONOMER or MetaCyc_GH64_2182_MONOMER or MetaCyc_GH64_2409_MONOMER | -

Genes: VS_2322, VS_0041, VS_0865, MetaCyc_GH64_3586_MONOMER, VS_II0585, VS_0040, VS_0864, VS_0958, VS_II0445, VS_II1327, MetaCyc_GH64_3528_MONOMER, MetaCyc_GH64_4398_MONOMER, MetaCyc_GH64_163_MONOMER, MetaCyc_GH64_928_MONOMER, MetaCyc_GH64_1803_MONOMER, VS_II0617, VS_II0904, VS_II1334, MetaCyc_GH64_3699_MONOMER, MetaCyc_GH64_3984_MONOMER, MetaCyc_GH64_4405_MONOMER, MetaCyc_GH64_1207_MONOMER, VS_0387, VS_2220, MetaCyc_GH64_3828_MONOMER, MetaCyc_GH64_4374_MONOMER, MetaCyc_GH64_369_MONOMER, MetaCyc_GH64_754_MONOMER, MetaCyc_GH64_1317_MONOMER, MetaCyc_GH64_2182_MONOMER, MetaCyc_GH64_2409_MONOMER